iYL1228 strain model KP6973: Alanine and Aspartate Metabolism
Organism: Klebsiella pneumoniae strain KP6973
8 reactions and 10 genes.

1. Alanine racemase, EC 5.1.1.1
   L-Alanine ⇌ D-Alanine  (cytosol)
   Genes: alr [KPN_04440] or alr [KPN_02308]

2. L-asparaginase, EC 3.5.1.1, 3.5.1.38, 3.5.5.4
   L-Asparagine + H2O → L-Aspartate + Ammonium  (periplasm)
   Genes: KPN_01165

3. Valine-pyruvate aminotransferase, EC 2.6.1.66
   3-Methyl-2-oxobutanoate + L-Alanine → Pyruvate + L-Valine  (cytosol)
   Genes: avtA [KPN_03936]

4. L-asparaginase, EC 3.5.1.1, 3.5.1.38, 3.5.5.4
   L-Asparagine + H2O → L-Aspartate + Ammonium  (cytosol)
   Genes: ansA [KPN_01203] or ybiK [KPN_00861]

5. Asparagine synthase (glutamine-hydrolysing), EC 6.3.5.4
   L-Aspartate + ATP C10H12N5O13P3 + L-Glutamine + H2O → AMP C10H12N5O7P + L-Asparagine + L-Glutamate + H+ + Diphosphate  (cytosol)
   Genes: asnB [KPN_00695]

6. Aspartate transaminase, EC 2.6.1.1
   2-Oxoglutarate + L-Aspartate ⇌ L-Glutamate + Oxaloacetate  (cytosol)
   Genes: ybdL [KPN_00645] or aspC [KPN_00955]

7. Asparagine synthetase, EC 6.3.1.1, 6.3.5.4
   L-Aspartate + ATP C10H12N5O13P3 + Ammonium → AMP C10H12N5O7P + L-Asparagine + H+ + Diphosphate  (cytosol)
   Genes: asnA [KPN_04149]

8. L-aspartase, EC 4.3.1.1
   L-Aspartate → Fumarate + Ammonium  (cytosol)
   Genes: aspA [KPN_04529]